One subsystem of EMBL GEMs Prevotella oulorum JCM 14966, a genome-scale metabolic model of Prevotella oulorum JCM 14966: 6 reactions and 4 genes.
The model file names no subsystems; reactions are grouped by the subsystem or pathway that their identifiers have in BiGG, VMH, KEGG or MetaCyc, so a group may be only a fragment of its pathway.

- ATP + Deamino-NAD+ + L-Glutamine + H2O -> AMP + L-Glutamate + H+ + Nicotinamide adenine dinucleotide + Diphosphate in the cytosol. Nicotinate-mononucleotide adenylyltransferase (EC 6.3.5.1), encoded by WP_025070981.1.
- H2O + NMN -> Phosphate + N Ribosylnicotinamide C11H15N2O5 in the cytosol. Nicotinamide ribonucleotide phosphohydrolase (EC 3.1.3.5), encoded by WP_025070313.1 or WP_051502351.1.
- Phosphate + N Ribosylnicotinamide C11H15N2O5 <-> H+ + Nicotinamide + Alpha-D-Ribose 1-phosphate in the cytosol. Purine nucleoside phosphorylase (EC 2.4.2.1), encoded by WP_078805750.1.
- H+ + Nicotinate + Alpha-D-Ribose 1-phosphate -> Phosphate + Nicotinate D-ribonucleoside in the cytosol. Nucleotide phosphatase (EC 2.4.2.1), encoded by WP_078805750.1.
- ATP + Nicotinate D-ribonucleoside -> ADP + H+ + Nicotinate D-ribonucleotide in the cytosol. Nicotinate D-ribonucleotide synthase (ATP) (EC 2.7.1.173), encoded by WP_025070313.1 or WP_051502351.1.
- H2O + Nicotinate D-ribonucleotide -> Phosphate + Nicotinate D-ribonucleoside in the cytosol. 5'-nucleotidase (EC 3.1.3.5), encoded by WP_025070313.1.

Subsystem: NAD Metabolism